P1_A9 (Mvgnu/glyclact): Folate Metabolism
Organism: an organism or community that the file does not name
13 reactions and 14 genes.
The model file names no subsystems; reactions are grouped by the subsystem or pathway that their identifiers have in BiGG, VMH, KEGG or MetaCyc, so a group may be only a fragment of its pathway.

1. Alkaline phosphatase  Dihydroneopterin (AKP1), EC 3.1.3.1
   2-Amino-4-hydroxy-6-(erythro-1,2,3-trihydroxypropyl)dihydropteridine triphosphate + 3 H2O → Dihydroneopterin + 2 H+ + 3 Phosphate  (cytosol)
   Genes: OCCDPDAO_01118 or OCCDPDAO_02848
   KEGG R04620; MetaNetX MNXR139295

2. Folate reductase (FOLR2), EC 1.5.1.3
   Folate + NADPH + H+ → 7,8-Dihydrofolate + NADP+  (cytosol)
   Genes: OCCDPDAO_02332
   Rhea 31103, 31104; KEGG R02236; MetaNetX MNXR97400

3. Formate-tetrahydrofolate ligase (FTHFLi), EC 6.3.4.3
   ATP + Formate + 5,6,7,8-Tetrahydrofolate → 10-Formyltetrahydrofolate + ADP + Phosphate  (cytosol)
   Genes: OCCDPDAO_05005
   Rhea 20221, 20222; KEGG R00943; MetaNetX MNXR99672

4. Methenyltetrahydrofolate cyclohydrolase (MTHFC), EC 1.5.1.15, 3.5.4.9
   H2O + 5,10-Methenyltetrahydrofolate ⇌ 10-Formyltetrahydrofolate + H+  (cytosol)
   Genes: OCCDPDAO_00950 or OCCDPDAO_05005
   Rhea 23700, 23701; KEGG R01655; MetaNetX MNXR101748

5. Glycolaldehyde dehydrogenase (GCALDD), EC 1.2.1.21
   Glycolaldehyde + H2O + NAD+ → Glycolate + 2 H+ + NADH  (cytosol)
   Genes: OCCDPDAO_00606 or OCCDPDAO_01350
   Rhea 20001, 20002; KEGG R01333; MetaNetX MNXR100060

6. Glycine Cleavage System (GLYCL), EC 1.4.4.2, 1.8.1.4, 2.1.2.10
   Glycine + NAD+ + 5,6,7,8-Tetrahydrofolate → CO2 + 5,10-Methylenetetrahydrofolate + NADH + Ammonium  (cytosol)
   Genes: OCCDPDAO_00996 and OCCDPDAO_00998
   Rhea 27758, 27759; KEGG R01221; MetaNetX MNXR100330

7. Methylenetetrahydrofolate dehydrogenase (NADP) (MTHFD), EC 1.5.1.5
   5,10-Methylenetetrahydrofolate + NADP+ ⇌ 5,10-Methenyltetrahydrofolate + NADPH  (cytosol)
   Genes: OCCDPDAO_00950
   Rhea 22812, 22813; KEGG R01220; MetaNetX MNXR101749

8. Tetrahydrofolate aminomethyltransferase (THFAT), EC 2.1.2.10
   H2O + 5,10-Methenyltetrahydrofolate → 5-Formyltetrahydrofolate + H+  (cytosol)
   Rhea 34767, 34768; KEGG R02300; MetaNetX MNXR99614

9. 5 formethyltetrahydrofolate cyclo ligase (FTHFCL), EC 6.3.3.2
   5-Formyltetrahydrofolate + ATP → ADP + 5,10-Methenyltetrahydrofolate + Phosphate  (cytosol)
   Genes: OCCDPDAO_01038
   Rhea 10488, 10489; KEGG R02301; MetaNetX MNXR99668

10. Methylenetetrahydrofolate dehydrogenase  NAD (MTHFD2i), EC 1.5.1.15
   5,10-Methylenetetrahydrofolate + NAD+ → 5,10-Methenyltetrahydrofolate + NADH  (cytosol)
   Genes: OCCDPDAO_00907
   Rhea 22892, 22893; KEGG R01218; MetaNetX MNXR101750

11. 5 10 methylenetetrahydrofolatereductase  NADPH (MTHFR3), EC 1.5.1.20
   2 H+ + 5,10-Methylenetetrahydrofolate + NADPH → 5-Methyltetrahydrofolate + NADP+  (cytosol)
   Genes: OCCDPDAO_01026
   Rhea 19817, 19818; KEGG R01224; MetaNetX MNXR101752

12. 2-amino-4-hydroxy-6-hydroxymethyldihydropteridine diphosphokinase (HPPK)
   2 Amino 4 hydroxy 6 hydroxymethyl 7 8 dihydropteridine + ATP → 2 Amino 4 hydroxy 6 hydroxymethyl 7 8 dihydropteridine diphosphate + AMP + H+  (cytosol)
   Genes: OCCDPDAO_05469
   MetaNetX MNXR138523

13. Dihydropteroate synthase (FOLD3), EC 2.5.1.15
   2 Amino 4 hydroxy 6 hydroxymethyl 7 8 dihydropteridine diphosphate + 4-Aminobenzoate → Dihydropteroate + Diphosphate  (cytosol)
   Genes: OCCDPDAO_05471
   MetaNetX MNXR143108

Genes: OCCDPDAO_01118, OCCDPDAO_02848, OCCDPDAO_05471, OCCDPDAO_02332, OCCDPDAO_01038, OCCDPDAO_05005, OCCDPDAO_00606, OCCDPDAO_01350, OCCDPDAO_00996, OCCDPDAO_00998, OCCDPDAO_05469, OCCDPDAO_00950, OCCDPDAO_00907, OCCDPDAO_01026